Transport, periplasmatic in Escherichia coli KTE48 (part 5 of 6)
Subsystem of AGORA2 Escherichia coli KTE48, a genome-scale metabolic model of Escherichia coli KTE48, version 2.01. It holds 1156 reactions.

773. MOPS transport via ABC system, periplasmatic (MOPSabcpp)
   ATP [cytosol] + H2O [cytosol] + 3-(n-Morpholino)Propanesulfonic Acid [periplasm] → ADP [cytosol] + H+ [cytosol] + 3-(n-Morpholino)Propanesulfonic Acid [cytosol] + phosphate [cytosol]

774. Menaquinone 7 secretion, periplasmatic (MQN7tepp)
   Menaquinone 7 [cytosol] → Menaquinone 7 [periplasm]

775. Menaquinone 7 diffusion extracellular to periplasm (MQN7tex)
   Menaquinone 7 [extracellular space] ⇌ Menaquinone 7 [periplasm]

776. Morphine 3-Glucuronide diffusion extracellular to periplasm (MRPHN_3GLCtex)
   Morphine 3-Glucuronide [extracellular space] ⇌ Morphine 3-Glucuronide [periplasm]

777. Glucuronate transport in via proton symport Morphine 3-Glucuronide, periplasmatic (MRPHN_3GLCt2pp)
   H+ [periplasm] + Morphine 3-Glucuronide [periplasm] → H+ [cytosol] + Morphine 3-Glucuronide [cytosol]

778. Morphine 6-Glucuronide diffusion extracellular to periplasm (MRPHN_6GLCtex)
   Morphine 6-Glucuronide [extracellular space] ⇌ Morphine 6-Glucuronide [periplasm]

779. Glucuronate transport in via proton symport Morphine 6-Glucuronide, periplasmatic (MRPHN_6GLCt2pp)
   H+ [periplasm] + Morphine 6-Glucuronide [periplasm] → H+ [cytosol] + Morphine 6-Glucuronide [cytosol]

780. beta-glucuronidase reaction product export Morphine, periplasmatic (MRPHNtepp)
   Morphine [cytosol] → Morphine [periplasm]

781. Morphine diffusion extracellular to periplasm (MRPHNtex)
   Morphine [extracellular space] ⇌ Morphine [periplasm]

782. methanesulfonate diffusion extracellular to periplasm (MSO3tex)
   methanesulfonate [extracellular space] ⇌ methanesulfonate [periplasm]

783. methanesulfonate transport via ABC system (periplasm), periplasmatic (MSO3abcpp)
   ATP [cytosol] + H2O [cytosol] + methanesulfonate [periplasm] → ADP [cytosol] + H+ [cytosol] + methanesulfonate [cytosol] + phosphate [cytosol]

784. Transport of Thf, Extracellular , periplasmatic (MTHFTepp)
   5-Methyltetrahydrofolate [cytosol] → 5-Methyltetrahydrofolate [periplasm]

785. Metronidazole Beta-D-Glucuronide diffusion extracellular to periplasm (MTZ_GLCtex)
   Metronidazole Beta-D-Glucuronide [extracellular space] ⇌ Metronidazole Beta-D-Glucuronide [periplasm]

786. Glucuronate transport in via proton symport Metronidazole Beta-D-Glucuronide, periplasmatic (MTZ_GLCt2pp)
   H+ [periplasm] + Metronidazole Beta-D-Glucuronide [periplasm] → H+ [cytosol] + Metronidazole Beta-D-Glucuronide [cytosol]

787. beta-glucuronidase reaction product export Metronidazole, periplasmatic (MTZtepp)
   Metronidazole [cytosol] → Metronidazole [periplasm]

788. Metronidazole diffusion extracellular to periplasm (MTZtex)
   Metronidazole [extracellular space] ⇌ Metronidazole [periplasm]

789. Sodium diffusion extracellular to periplasm (NA1tex)
   Sodium [extracellular space] ⇌ Sodium [periplasm]

790. Nicotinic acid transport by proton symport reversible, periplasmatic (NACt2rpp)
   H+ [cytosol] + Nicotinate [cytosol] ⇌ H+ [periplasm] + Nicotinate [periplasm]

791. Nicotinate diffusion extracellular to periplasm (NACtex)
   Nicotinate [extracellular space] ⇌ Nicotinate [periplasm]

792. Sodium Proton Antiporter (H:Na Is 1:1), periplasmatic (NAt3_1pp)
   H+ [periplasm] + Sodium [cytosol] ⇌ H+ [cytosol] + Sodium [periplasm]

793. Nicotinamide transport by proton symport reversible, periplasmatic (NCAMt2rpp)
   H+ [cytosol] + Nicotinamide [cytosol] ⇌ H+ [periplasm] + Nicotinamide [periplasm]

794. Nicotinamide diffusion extracellular to periplasm (NCAMtex)
   Nicotinamide [extracellular space] ⇌ Nicotinamide [periplasm]

795. Nitrosochloramphenicol diffusion extracellular to periplasm (NCHLPHNCLtex)
   Nitrosochloramphenicol [extracellular space] ⇌ Nitrosochloramphenicol [periplasm]

796. Transport of Ammonium ion, periplasmatic (NH4tbpp)
   Ammonium [periplasm] ⇌ Ammonium [cytosol]

797. Ammonium diffusion extracellular to periplasm (NH4tex)
   Ammonium [extracellular space] ⇌ Ammonium [periplasm]

798. NMN diffusion extracellular to periplasm (NMNtex)
   NMN [extracellular space] ⇌ NMN [periplasm]

799. NMN permease, periplasmatic (NMNPpp)
   NMN [periplasm] → NMN [cytosol]

800. Nitrite diffusion extracellular to periplasm (NO2tex)
   Nitrite [extracellular space] ⇌ Nitrite [periplasm]

801. nitrite transport in via proton symport, irreversible, periplasmatic (NO2t2pp)
   H+ [periplasm] + Nitrite [periplasm] → H+ [cytosol] + Nitrite [cytosol]

802. nitrate transport in via nitrite antiport, periplasmatic (NO3t7pp)
   Nitrite [cytosol] + Nitrate [periplasm] → Nitrite [periplasm] + Nitrate [cytosol]

803. Nitrate diffusion extracellular to periplasm (NO3tex)
   Nitrate [extracellular space] ⇌ Nitrate [periplasm]

804. nitrate transport via ABC system, periplasmatic (NO3abcpp), EC 3.6.3.26
   ATP [cytosol] + H2O [cytosol] + Nitrate [periplasm] → ADP [cytosol] + H+ [cytosol] + Nitrate [cytosol] + phosphate [cytosol]

805. nitrate transport in via proton symport, periplasmatic (NO3t2pp)
   H+ [periplasm] + Nitrate [periplasm] → H+ [cytosol] + Nitrate [cytosol]

806. Nisoldipine (M5) Glucuronide diffusion extracellular to periplasm (NSLDP_M5_GLCtex)
   Nisoldipine (M5) Glucuronide [extracellular space] ⇌ Nisoldipine (M5) Glucuronide [periplasm]

807. Glucuronate transport in via proton symport Nisoldipine (M5) Glucuronide, periplasmatic (NSLDP_M5_GLCt2pp)
   H+ [periplasm] + Nisoldipine (M5) Glucuronide [periplasm] → H+ [cytosol] + Nisoldipine (M5) Glucuronide [cytosol]

808. beta-glucuronidase reaction product export Nisoldipine (M5), periplasmatic (NSLDP_M5tepp)
   Nisoldipine (M5) [cytosol] → Nisoldipine (M5) [periplasm]

809. Nisoldipine (M5) diffusion extracellular to periplasm (NSLDP_M5tex)
   Nisoldipine (M5) [extracellular space] ⇌ Nisoldipine (M5) [periplasm]

810. Norverapamil Glucuronide diffusion extracellular to periplasm (NVERP_GLCtex)
   Norverapamil Glucuronide [extracellular space] ⇌ Norverapamil Glucuronide [periplasm]

811. Glucuronate transport in via proton symport Norverapamil Glucuronide, periplasmatic (NVERP_GLCt2pp)
   H+ [periplasm] + Norverapamil Glucuronide [periplasm] → H+ [cytosol] + Norverapamil Glucuronide [cytosol]

812. Norverapamil diffusion extracellular to periplasm (NVERPtex)
   Norverapamil [extracellular space] ⇌ Norverapamil [periplasm]

813. Nitrazepam, Benzalin, Neozepam diffusion extracellular to periplasm (NZPtex)
   Nitrazepam, Benzalin, Neozepam [extracellular space] ⇌ Nitrazepam, Benzalin, Neozepam [periplasm]

814. N-Hydroxylated Phenacetin Glucuronide diffusion extracellular to periplasm (N_OH_PHTN_GLCtex)
   N-Hydroxylated Phenacetin Glucuronide [extracellular space] ⇌ N-Hydroxylated Phenacetin Glucuronide [periplasm]

815. Glucuronate transport in via proton symport N-Hydroxylated Phenacetin Glucuronide, periplasmatic (N_OH_PHTN_GLCt2pp)
   N-Hydroxylated Phenacetin Glucuronide [periplasm] + H+ [periplasm] → N-Hydroxylated Phenacetin Glucuronide [cytosol] + H+ [cytosol]

816. beta-glucuronidase reaction product export N-Hydroxylated Phenacetin, periplasmatic (N_OH_PHTNtepp)
   N-Hydroxylated Phenacetin [cytosol] → N-Hydroxylated Phenacetin [periplasm]

817. N-Hydroxylated Phenacetin diffusion extracellular to periplasm (N_OH_PHTNtex)
   N-Hydroxylated Phenacetin [extracellular space] ⇌ N-Hydroxylated Phenacetin [periplasm]

818. O2 transport in via diffusion, periplasmatic (O2t5ipp)
   O2 [periplasm] → O2 [cytosol]

819. O2 diffusion extracellular to periplasm (O2tex)
   O2 [extracellular space] ⇌ O2 [periplasm]

820. octadecanoate (n-C18:0) diffusion extracellular to periplasm (OCDCAtex)
   octadecanoate (n-C18:0) [extracellular space] ⇌ octadecanoate (n-C18:0) [periplasm]

821. Octadecanoate transport via proton symport, periplasmatic (OCDCAt2pp)
   H+ [periplasm] + octadecanoate (n-C18:0) [periplasm] → H+ [cytosol] + octadecanoate (n-C18:0) [cytosol]

822. O-Desmethylepigalantamine Glucuronide diffusion extracellular to periplasm (ODSM_EGLTMN_GLCtex)
   O-Desmethylepigalantamine Glucuronide [extracellular space] ⇌ O-Desmethylepigalantamine Glucuronide [periplasm]

823. Glucuronate transport in via proton symport O-Desmethylepigalantamine Glucuronide, periplasmatic (ODSM_EGLTMN_GLCt2pp)
   H+ [periplasm] + O-Desmethylepigalantamine Glucuronide [periplasm] → H+ [cytosol] + O-Desmethylepigalantamine Glucuronide [cytosol]

824. beta-glucuronidase reaction product export O-Desmethylepigalantamine, periplasmatic (ODSM_EGLTMNtepp)
   O-Desmethylepigalantamine [cytosol] → O-Desmethylepigalantamine [periplasm]

825. O-Desmethylepigalantamine diffusion extracellular to periplasm (ODSM_EGLTMNtex)
   O-Desmethylepigalantamine [extracellular space] ⇌ O-Desmethylepigalantamine [periplasm]

826. O-Desmethylgalantamine Glucuronide diffusion extracellular to periplasm (ODSM_GLTMN_GLCtex)
   O-Desmethylgalantamine Glucuronide [extracellular space] ⇌ O-Desmethylgalantamine Glucuronide [periplasm]

827. Glucuronate transport in via proton symport O-Desmethylgalantamine Glucuronide, periplasmatic (ODSM_GLTMN_GLCt2pp)
   H+ [periplasm] + O-Desmethylgalantamine Glucuronide [periplasm] → H+ [cytosol] + O-Desmethylgalantamine Glucuronide [cytosol]

828. beta-glucuronidase reaction product export O-Desmethylgalantamine, periplasmatic (ODSM_GLTMNtepp)
   O-Desmethylgalantamine [cytosol] → O-Desmethylgalantamine [periplasm]

829. O-Desmethylgalantamine diffusion extracellular to periplasm (ODSM_GLTMNtex)
   O-Desmethylgalantamine [extracellular space] ⇌ O-Desmethylgalantamine [periplasm]

830. Etravarine Monohydroxylated Glucuronide (M7) diffusion extracellular to periplasm (OH_ETR_GLCtex)
   Etravarine Monohydroxylated Glucuronide (M7) [extracellular space] ⇌ Etravarine Monohydroxylated Glucuronide (M7) [periplasm]

831. Glucuronate transport in via proton symport Etravarine Monohydroxylated Glucuronide (M7), periplasmatic (OH_ETR_GLCt2pp)
   H+ [periplasm] + Etravarine Monohydroxylated Glucuronide (M7) [periplasm] → H+ [cytosol] + Etravarine Monohydroxylated Glucuronide (M7) [cytosol]

832. beta-glucuronidase reaction product export Etravarine Monohydroxylated (M1  M2  M3), periplasmatic (OH_ETRtepp)
   Etravarine Monohydroxylated (M1, M2, M3) [cytosol] → Etravarine Monohydroxylated (M1, M2, M3) [periplasm]

833. Etravarine Monohydroxylated (M1, M2, M3) diffusion extracellular to periplasm (OH_ETRtex)
   Etravarine Monohydroxylated (M1, M2, M3) [extracellular space] ⇌ Etravarine Monohydroxylated (M1, M2, M3) [periplasm]

834. Phenobarbital O-Glucuronide diffusion extracellular to periplasm (OH_PBL_GLCtex)
   Phenobarbital O-Glucuronide [extracellular space] ⇌ Phenobarbital O-Glucuronide [periplasm]

835. Glucuronate transport in via proton symport Phenobarbital O-Glucuronide, periplasmatic (OH_PBL_GLCt2pp)
   H+ [periplasm] + Phenobarbital O-Glucuronide [periplasm] → H+ [cytosol] + Phenobarbital O-Glucuronide [cytosol]

836. beta-glucuronidase reaction product export P-Hydroxyphenobarbital, periplasmatic (OH_PBLtepp)
   P-Hydroxyphenobarbital [cytosol] → P-Hydroxyphenobarbital [periplasm]

837. P-Hydroxyphenobarbital diffusion extracellular to periplasm (OH_PBLtex)
   P-Hydroxyphenobarbital [extracellular space] ⇌ P-Hydroxyphenobarbital [periplasm]

838. Oxalate secretion by diffusion, periplasmatic (OXAtepp)
   oxalate(2-) [cytosol] → oxalate(2-) [periplasm]

839. oxalate(2-) diffusion extracellular to periplasm (OXAtex)
   oxalate(2-) [extracellular space] ⇌ oxalate(2-) [periplasm]

840. phenylacetate diffusion extracellular to periplasm (PACtex)
   phenylacetate [extracellular space] ⇌ phenylacetate [periplasm]

841. phenylacetate transport in via proton symporter, periplasmatic (PACt2rpp)
   H+ [periplasm] + phenylacetate [periplasm] ⇌ H+ [cytosol] + phenylacetate [cytosol]

842. Lead diffusion extracellular to periplasm (PBtex)
   Lead [extracellular space] ⇌ Lead [periplasm]

843. Lead (Pb+2) ABC transporter, periplasmatic (PBtpp)
   ATP [cytosol] + H2O [cytosol] + Lead [cytosol] → ADP [cytosol] + H+ [cytosol] + Lead [periplasm] + phosphate [cytosol]

844. p-Cresol diffusion extracellular to periplasm (PCRESOLtex)
   p-Cresol [extracellular space] ⇌ p-Cresol [periplasm]

845. p-cresol transport via proton symport, periplasmatic (PCRESOLt2rpp)
   H+ [periplasm] + p-Cresol [periplasm] ⇌ H+ [cytosol] + p-Cresol [cytosol]

846. Protoheme diffusion extracellular to periplasm (PHEMEtex)
   Protoheme [extracellular space] ⇌ Protoheme [periplasm]

847. Heme transport via ABC system, periplasmatic (HEMEtipp)
   ATP [cytosol] + H2O [cytosol] + Protoheme [periplasm] → ADP [cytosol] + H+ [cytosol] + Protoheme [cytosol] + phosphate [cytosol]

848. L-phenylalanine diffusion extracellular to periplasm (PHE_Ltex)
   L-phenylalanine [extracellular space] ⇌ L-phenylalanine [periplasm]

849. L-phenylalanine transport via proton symport, periplasmatic (PHEt2pp)
   H+ [periplasm] + L-phenylalanine [periplasm] → H+ [cytosol] + L-phenylalanine [cytosol]

850. Transport of L-Phenylalanine  via Diffusion, periplasmatic (PHEtecpp)
   L-phenylalanine [periplasm] ⇌ L-phenylalanine [cytosol]

851. 3-(3-Hydroxyphenyl)Propionate Glucuronide diffusion extracellular to periplasm (PHPPA_GLCtex)
   3-(3-Hydroxyphenyl)Propionate Glucuronide [extracellular space] ⇌ 3-(3-Hydroxyphenyl)Propionate Glucuronide [periplasm]

852. Glucuronate transport in via proton symport 3-(3-Hydroxyphenyl)Propionate Glucuronide, periplasmatic (PHPPA_GLCt2pp)
   H+ [periplasm] + 3-(3-Hydroxyphenyl)Propionate Glucuronide [periplasm] → H+ [cytosol] + 3-(3-Hydroxyphenyl)Propionate Glucuronide [cytosol]

853. beta-glucuronidase reaction product export 3-(3-hydroxyphenyl)propionate, periplasmatic (PHPPAtepp)
   p-hydroxyphenylpropionic acid [cytosol] → p-hydroxyphenylpropionic acid [periplasm]

854. p-hydroxyphenylpropionic acid diffusion extracellular to periplasm (PHPPAtex)
   p-hydroxyphenylpropionic acid [extracellular space] ⇌ p-hydroxyphenylpropionic acid [periplasm]

855. Phenacetin Glucuronide diffusion extracellular to periplasm (PHTN_GLCtex)
   Phenacetin Glucuronide [extracellular space] ⇌ Phenacetin Glucuronide [periplasm]

856. Glucuronate transport in via proton symport Phenacetin Glucuronide, periplasmatic (PHTN_GLCt2pp)
   H+ [periplasm] + Phenacetin Glucuronide [periplasm] → H+ [cytosol] + Phenacetin Glucuronide [cytosol]

857. Pimelate diffusion extracellular to periplasm (PIMEtex)
   Pimelate [extracellular space] ⇌ Pimelate [periplasm]

858. pimelate transport via diffusion, reversible, periplasmatic (PIMEtrpp)
   Pimelate [periplasm] ⇌ Pimelate [cytosol]

859. phosphate transport via ABC system, periplasmatic (PIabcpp)
   ATP [cytosol] + H2O [cytosol] + phosphate [periplasm] → ADP [cytosol] + H+ [cytosol] + 2 phosphate [cytosol]

860. PIt6b irreversible, periplasmatic (PIt6bipp)
   H+ [periplasm] + phosphate [periplasm] → H+ [cytosol] + phosphate [cytosol]

861. PIt7ir, periplasmatic (PIt7irpp)
   3 Sodium [periplasm] + phosphate [periplasm] → 3 Sodium [cytosol] + phosphate [cytosol]

862. hydrogenphosphate diffusion extracellular to periplasm (PItex)
   phosphate [extracellular space] ⇌ phosphate [periplasm]

863. (R)-Pantothenate diffusion extracellular to periplasm (PNTO_Rtex)
   (R)-Pantothenate [extracellular space] ⇌ (R)-Pantothenate [periplasm]

864. Pantothenate sodium symporter, periplasmatic (PNTOt4pp)
   Sodium [periplasm] + (R)-Pantothenate [periplasm] → Sodium [cytosol] + (R)-Pantothenate [cytosol]

865. Propionate transport via proton symport reversible, periplasmatic (PPAt2rpp)
   H+ [cytosol] + Propionate [cytosol] ⇌ H+ [periplasm] + Propionate [periplasm]

866. propionate diffusion extracellular to periplasm (PPAtex)
   Propionate [extracellular space] ⇌ Propionate [periplasm]

867. Diphosphate exporter, periplasmatic (PPItepp)
   Diphosphate [cytosol] → Diphosphate [periplasm]

868. Diphosphate diffusion extracellular to periplasm (PPItex)
   Diphosphate [extracellular space] ⇌ Diphosphate [periplasm]

869. Phenylpropanoate diffusion extracellular to periplasm (PPPNtex)
   Phenylpropanoate [extracellular space] ⇌ Phenylpropanoate [periplasm]

870. 3-phenylpropionate transport via proton symport, reversible, periplasmatic (PPPNt2rpp)
   H+ [periplasm] + Phenylpropanoate [periplasm] ⇌ H+ [cytosol] + Phenylpropanoate [cytosol]

871. Probenecid Acyl Beta-D-Glucuronide diffusion extracellular to periplasm (PROB_GLCtex)
   Probenecid Acyl Beta-D-Glucuronide [extracellular space] ⇌ Probenecid Acyl Beta-D-Glucuronide [periplasm]

872. Glucuronate transport in via proton symport Probenecid Acyl Beta-D-Glucuronide, periplasmatic (PROB_GLCt2pp)
   H+ [periplasm] + Probenecid Acyl Beta-D-Glucuronide [periplasm] → H+ [cytosol] + Probenecid Acyl Beta-D-Glucuronide [cytosol]

873. beta-glucuronidase reaction product export Probenecid, periplasmatic (PROBtepp)
   Probenecid [cytosol] → Probenecid [periplasm]

874. Probenecid diffusion extracellular to periplasm (PROBtex)
   Probenecid [extracellular space] ⇌ Probenecid [periplasm]

875. Prontosil Glucuronide diffusion extracellular to periplasm (PRONT_GLCtex)
   Prontosil Glucuronide [extracellular space] ⇌ Prontosil Glucuronide [periplasm]

876. Glucuronate transport in via proton symport Prontosil Glucuronide, periplasmatic (PRONT_GLCt2pp)
   H+ [periplasm] + Prontosil Glucuronide [periplasm] → H+ [cytosol] + Prontosil Glucuronide [cytosol]

877. beta-glucuronidase reaction product export Prontosil, periplasmatic (PRONTtepp)
   Prontosil [cytosol] → Prontosil [periplasm]

878. Prontosil diffusion extracellular to periplasm (PRONTtex)
   Prontosil [extracellular space] ⇌ Prontosil [periplasm]

879. Propranolol Glucuronide diffusion extracellular to periplasm (PROPL_GLCtex)
   Propranolol Glucuronide [extracellular space] ⇌ Propranolol Glucuronide [periplasm]

880. Glucuronate transport in via proton symport Propranolol Glucuronide, periplasmatic (PROPL_GLCt2pp)
   H+ [periplasm] + Propranolol Glucuronide [periplasm] → H+ [cytosol] + Propranolol Glucuronide [cytosol]

881. beta-glucuronidase reaction product export Propranolol, periplasmatic (PROPLtepp)
   Propranolol [cytosol] → Propranolol [periplasm]

882. Propranolol diffusion extracellular to periplasm (PROPLtex)
   Propranolol [extracellular space] ⇌ Propranolol [periplasm]

883. L-proline diffusion extracellular to periplasm (PRO_Ltex)
   L-proline [extracellular space] ⇌ L-proline [periplasm]

884. Transport of Proline via Pat4, periplasmatic (PROPAT4tepp)
   L-proline [periplasm] ⇌ L-proline [cytosol]

885. L-proline transport via ABC system, periplasmatic (PROabcpp)
   ATP [cytosol] + H2O [cytosol] + L-proline [periplasm] → ADP [cytosol] + H+ [cytosol] + phosphate [cytosol] + L-proline [cytosol]

886. L proline transport in via proton symport, periplasmatic (PROt2pp)
   H+ [periplasm] + L-proline [periplasm] → H+ [cytosol] + L-proline [cytosol]

887. Na+/Proline-L Symporter, periplasmatic (PROt4pp)
   Sodium [periplasm] + L-proline [periplasm] → Sodium [cytosol] + L-proline [cytosol]

888. Paroxetine Mii Glucuronide diffusion extracellular to periplasm (PRX_MII_GLCtex)
   Paroxetine Mii Glucuronide [extracellular space] ⇌ Paroxetine Mii Glucuronide [periplasm]

889. Glucuronate transport in via proton symport Paroxetine Mii Glucuronide, periplasmatic (PRX_MII_GLCt2pp)
   H+ [periplasm] + Paroxetine Mii Glucuronide [periplasm] → H+ [cytosol] + Paroxetine Mii Glucuronide [cytosol]

890. beta-glucuronidase reaction product export Paroxetine Mii, periplasmatic (PRX_MIItepp)
   Paroxetine Mii [cytosol] → Paroxetine Mii [periplasm]

891. Paroxetine Mii diffusion extracellular to periplasm (PRX_MIItex)
   Paroxetine Mii [extracellular space] ⇌ Paroxetine Mii [periplasm]

892. Paroxetine Mi Glucuronide diffusion extracellular to periplasm (PRX_MI_GLCtex)
   Paroxetine Mi Glucuronide [extracellular space] ⇌ Paroxetine Mi Glucuronide [periplasm]

893. Glucuronate transport in via proton symport Paroxetine Mi Glucuronide, periplasmatic (PRX_MI_GLCt2pp)
   H+ [periplasm] + Paroxetine Mi Glucuronide [periplasm] → H+ [cytosol] + Paroxetine Mi Glucuronide [cytosol]

894. beta-glucuronidase reaction product export Paroxetine Mi, periplasmatic (PRX_MItepp)
   Paroxetine Mi [cytosol] → Paroxetine Mi [periplasm]

895. Paroxetine Mi diffusion extracellular to periplasm (PRX_MItex)
   Paroxetine Mi [extracellular space] ⇌ Paroxetine Mi [periplasm]

896. Putrescine diffusion extracellular to periplasm (PTRCtex)
   Putrescine [extracellular space] ⇌ Putrescine [periplasm]

897. Putrescine-ABC transport, periplasmatic (PTRCabcpp), EC 3.6.3.31
   ATP [cytosol] + H2O [cytosol] + Putrescine [periplasm] → ADP [cytosol] + H+ [cytosol] + phosphate [cytosol] + Putrescine [cytosol]

898. putrescine excretion (cytosol to extracellular), periplasmatic (PTRCtex2pp)
   Putrescine [cytosol] → Putrescine [periplasm]

899. pitavastatin-glucuronide diffusion extracellular to periplasm (PTVSTGLUCtex)
   pitavastatin-glucuronide [extracellular space] ⇌ pitavastatin-glucuronide [periplasm]

900. Glucuronate transport in via proton symport pitavastatin-glucuronide, periplasmatic (PTVSTGLUCt2pp)
   H+ [periplasm] + pitavastatin-glucuronide [periplasm] → H+ [cytosol] + pitavastatin-glucuronide [cytosol]

901. beta-glucuronidase reaction product export pitavastatin, periplasmatic (PTVSTtepp)
   pitavastatin [cytosol] → pitavastatin [periplasm]

902. pitavastatin diffusion extracellular to periplasm (PTVSTtex)
   pitavastatin [extracellular space] ⇌ pitavastatin [periplasm]

903. pravastatin glucuronide diffusion extracellular to periplasm (PVSGLUCtex)
   pravastatin glucuronide [extracellular space] ⇌ pravastatin glucuronide [periplasm]

904. Glucuronate transport in via proton symport pravastatin glucuronide, periplasmatic (PVSGLUCt2pp)
   H+ [periplasm] + pravastatin glucuronide [periplasm] → H+ [cytosol] + pravastatin glucuronide [cytosol]

905. beta-glucuronidase reaction product export pravastatin, periplasmatic (PVStepp)
   pravastatin [cytosol] → pravastatin [periplasm]

906. pravastatin diffusion extracellular to periplasm (PVStex)
   pravastatin [extracellular space] ⇌ pravastatin [periplasm]

907. Pyridoxamine diffusion extracellular to periplasm (PYDAMtex)
   Pyridoxamine [extracellular space] ⇌ Pyridoxamine [periplasm]

908. Pyridoxamine transport via ECF transporter, periplasmatic (PYDAMabcpp)
   ATP [cytosol] + H2O [cytosol] + Pyridoxamine [periplasm] → ADP [cytosol] + H+ [cytosol] + phosphate [cytosol] + Pyridoxamine [cytosol]

909. Pyridoxine diffusion extracellular to periplasm (PYDXNtex)
   Pyridoxine [extracellular space] ⇌ Pyridoxine [periplasm]

910. Pyridoxine transport via ECF transporter, periplasmatic (PYDXNabcpp)
   ATP [cytosol] + H2O [cytosol] + Pyridoxine [periplasm] → ADP [cytosol] + H+ [cytosol] + phosphate [cytosol] + Pyridoxine [cytosol]

911. Pyridoxal diffusion extracellular to periplasm (PYDXtex)
   Pyridoxal [extracellular space] ⇌ Pyridoxal [periplasm]

912. Pyridoxal transport via ECF transporter, periplasmatic (PYDXabcpp)
   ATP [cytosol] + H2O [cytosol] + Pyridoxal [periplasm] → ADP [cytosol] + H+ [cytosol] + phosphate [cytosol] + Pyridoxal [cytosol]

913. Lactam N-Glucuronide Of R406 diffusion extracellular to periplasm (R406_GLCtex)
   Lactam N-Glucuronide Of R406 [extracellular space] ⇌ Lactam N-Glucuronide Of R406 [periplasm]

914. Glucuronate transport in via proton symport Lactam N-Glucuronide Of R406, periplasmatic (R406_GLCt2pp)
   H+ [periplasm] + Lactam N-Glucuronide Of R406 [periplasm] → H+ [cytosol] + Lactam N-Glucuronide Of R406 [cytosol]

915. beta-glucuronidase reaction product export R406, periplasmatic (R406tepp)
   R406 [cytosol] → R406 [periplasm]

916. R406 diffusion extracellular to periplasm (R406tex)
   R406 [extracellular space] ⇌ R406 [periplasm]

917. Glucuronide R529 diffusion extracellular to periplasm (R529_GLCtex)
   Glucuronide R529 [extracellular space] ⇌ Glucuronide R529 [periplasm]

918. Glucuronate transport in via proton symport Glucuronide R529, periplasmatic (R529_GLCt2pp)
   H+ [periplasm] + Glucuronide R529 [periplasm] → H+ [cytosol] + Glucuronide R529 [cytosol]

919. beta-glucuronidase reaction product export R529, periplasmatic (R529tepp)
   R529 [cytosol] → R529 [periplasm]

920. R529 diffusion extracellular to periplasm (R529tex)
   R529 [extracellular space] ⇌ R529 [periplasm]

921. R788 (Fostamatinib) diffusion extracellular to periplasm (R788tex)
   R788 (Fostamatinib) [extracellular space] ⇌ R788 (Fostamatinib) [periplasm]

922. regorafenib-N-?î?Ö-glucuronide diffusion extracellular to periplasm (REGFNB_GLCtex)
   regorafenib-N-ß-glucuronide [extracellular space] ⇌ regorafenib-N-ß-glucuronide [periplasm]

923. Glucuronate transport in via proton symport regorafenib-glucuronide, periplasmatic (REGFNB_GLCt2pp)
   H+ [periplasm] + regorafenib-N-ß-glucuronide [periplasm] → H+ [cytosol] + regorafenib-N-ß-glucuronide [cytosol]

924. beta-glucuronidase reaction product export regorafenib, periplasmatic (REGFNBtepp)
   Regorafenib [cytosol] → Regorafenib [periplasm]

925. Regorafenib diffusion extracellular to periplasm (REGFNBtex)
   Regorafenib [extracellular space] ⇌ Regorafenib [periplasm]

926. Repaglinide Acyl-Beta-D-Glucuronide diffusion extracellular to periplasm (REP_GLCtex)
   Repaglinide Acyl-Beta-D-Glucuronide [extracellular space] ⇌ Repaglinide Acyl-Beta-D-Glucuronide [periplasm]

927. Glucuronate transport in via proton symport Repaglinide Acyl-Beta-D-Glucuronide, periplasmatic (REP_GLCt2pp)
   H+ [periplasm] + Repaglinide Acyl-Beta-D-Glucuronide [periplasm] → H+ [cytosol] + Repaglinide Acyl-Beta-D-Glucuronide [cytosol]

928. beta-glucuronidase reaction product export Repaglinide, periplasmatic (REPtepp)
   Repaglinide [cytosol] → Repaglinide [periplasm]

929. Repaglinide diffusion extracellular to periplasm (REPtex)
   Repaglinide [extracellular space] ⇌ Repaglinide [periplasm]

930. Riboflavin diffusion extracellular to periplasm (RIBFLVtex)
   Riboflavin [extracellular space] ⇌ Riboflavin [periplasm]

931. riboflavin transport in via proton symport reversible, periplasmatic (RIBFLVt2rpp)
   H+ [periplasm] + Riboflavin [periplasm] ⇌ H+ [cytosol] + Riboflavin [cytosol]

932. D-ribose diffusion extracellular to periplasm (RIB_Dtex)
   D-ribose [extracellular space] ⇌ D-ribose [periplasm]

933. D-ribose transport via ABC system, periplasmatic (RIBabcpp), EC 3.6.3.17
   ATP [cytosol] + H2O [cytosol] + D-ribose [periplasm] → ADP [cytosol] + H+ [cytosol] + phosphate [cytosol] + D-ribose [cytosol]

934. D-ribose transport out via ABC system, periplasmatic (RIBABCtepp)
   ATP [cytosol] + H2O [cytosol] + D-ribose [cytosol] → ADP [cytosol] + H+ [cytosol] + phosphate [cytosol] + D-ribose [periplasm]

935. L-Rhamnose diffusion extracellular to periplasm (RMNtex)
   L-Rhamnose [extracellular space] ⇌ L-Rhamnose [periplasm]

936. L-rhamnose transport via proton symport, periplasmatic (RMNt2pp)
   H+ [periplasm] + L-Rhamnose [periplasm] ⇌ H+ [cytosol] + L-Rhamnose [cytosol]

937. SKF 104557 Carbamyl Glucuronide diffusion extracellular to periplasm (RPN_104557_CB_GLCtex)
   SKF 104557 Carbamyl Glucuronide [extracellular space] ⇌ SKF 104557 Carbamyl Glucuronide [periplasm]

938. Glucuronate transport in via proton symport SKF 104557 Carbamyl Glucuronide, periplasmatic (RPN_104557_CB_GLCt2pp)
   H+ [periplasm] + SKF 104557 Carbamyl Glucuronide [periplasm] → H+ [cytosol] + SKF 104557 Carbamyl Glucuronide [cytosol]

939. beta-glucuronidase reaction product export SKF 104557  (N-Despropyl Ropinirole), periplasmatic (RPN_104557tepp)
   SKF 104557 (N-Despropyl Ropinirole) [cytosol] → SKF 104557 (N-Despropyl Ropinirole) [periplasm]

940. SKF 104557  (N-Despropyl Ropinirole) diffusion extracellular to periplasm (RPN_104557tex)
   SKF 104557 (N-Despropyl Ropinirole) [extracellular space] ⇌ SKF 104557 (N-Despropyl Ropinirole) [periplasm]

941. SKF 96990 Glucuronide diffusion extracellular to periplasm (RPN_96990_GLCtex)
   SKF 96990 Glucuronide [extracellular space] ⇌ SKF 96990 Glucuronide [periplasm]

942. Glucuronate transport in via proton symport SKF 96990 Glucuronide, periplasmatic (RPN_96990_GLCt2pp)
   H+ [periplasm] + SKF 96990 Glucuronide [periplasm] → H+ [cytosol] + SKF 96990 Glucuronide [cytosol]

943. beta-glucuronidase reaction product export SKF 96990, periplasmatic (RPN_96990tepp)
   SKF 96990 [cytosol] → SKF 96990 [periplasm]

944. SKF 96990 diffusion extracellular to periplasm (RPN_96990tex)
   SKF 96990 [extracellular space] ⇌ SKF 96990 [periplasm]

945. SKF 89124 Glucuronide diffusion extracellular to periplasm (RPN_OH_GLCtex)
   SKF 89124 Glucuronide [extracellular space] ⇌ SKF 89124 Glucuronide [periplasm]

946. Glucuronate transport in via proton symport SKF 89124 Glucuronide, periplasmatic (RPN_OH_GLCt2pp)
   H+ [periplasm] + SKF 89124 Glucuronide [periplasm] → H+ [cytosol] + SKF 89124 Glucuronide [cytosol]

947. beta-glucuronidase reaction product export Hydroxy Ropinirole, periplasmatic (RPN_OHtepp)
   Hydroxy Ropinirole [cytosol] → Hydroxy Ropinirole [periplasm]

948. Hydroxy Ropinirole diffusion extracellular to periplasm (RPN_OHtex)
   Hydroxy Ropinirole [extracellular space] ⇌ Hydroxy Ropinirole [periplasm]

949. rosuvastatin-glucuronide diffusion extracellular to periplasm (RSVGLUCtex)
   rosuvastatin-glucuronide [extracellular space] ⇌ rosuvastatin-glucuronide [periplasm]

950. Glucuronate transport in via proton symport rosuvastatin-glucuronide, periplasmatic (RSVGLUCt2pp)
   H+ [periplasm] + rosuvastatin-glucuronide [periplasm] → H+ [cytosol] + rosuvastatin-glucuronide [cytosol]

951. beta-glucuronidase reaction product export rosuvastatin, periplasmatic (RSVtepp)
   rosuvastatin [cytosol] → rosuvastatin [periplasm]

952. rosuvastatin diffusion extracellular to periplasm (RSVtex)
   rosuvastatin [extracellular space] ⇌ rosuvastatin [periplasm]

953. R-6-Hydroxywarfarin Glucuronate diffusion extracellular to periplasm (R_6OH_WARF_GLCtex)
   R-6-Hydroxywarfarin Glucuronate [extracellular space] ⇌ R-6-Hydroxywarfarin Glucuronate [periplasm]

954. Glucuronate transport in via proton symport R-6-Hydroxywarfarin Glucuronate, periplasmatic (R_6OH_WARF_GLCt2pp)
   R-6-Hydroxywarfarin Glucuronate [periplasm] + H+ [periplasm] → R-6-Hydroxywarfarin Glucuronate [cytosol] + H+ [cytosol]

955. beta-glucuronidase reaction product export R-6-Hydroxywarfarin, periplasmatic (R_6OH_WARFtepp)
   R-6-Hydroxywarfarin [cytosol] → R-6-Hydroxywarfarin [periplasm]

956. R-6-Hydroxywarfarin diffusion extracellular to periplasm (R_6OH_WARFtex)
   R-6-Hydroxywarfarin [extracellular space] ⇌ R-6-Hydroxywarfarin [periplasm]

957. R-7-Hydroxy Warfarin Glucuronate diffusion extracellular to periplasm (R_7OH_WARF_GLCtex)
   R-7-Hydroxy Warfarin Glucuronate [extracellular space] ⇌ R-7-Hydroxy Warfarin Glucuronate [periplasm]

958. Glucuronate transport in via proton symport R-7-Hydroxy Warfarin Glucuronate, periplasmatic (R_7OH_WARF_GLCt2pp)
   R-7-Hydroxy Warfarin Glucuronate [periplasm] + H+ [periplasm] → R-7-Hydroxy Warfarin Glucuronate [cytosol] + H+ [cytosol]

959. beta-glucuronidase reaction product export R-7-Hydroxywarfarin, periplasmatic (R_7OH_WARFtepp)
   R-7-Hydroxywarfarin [cytosol] → R-7-Hydroxywarfarin [periplasm]

960. R-7-Hydroxywarfarin diffusion extracellular to periplasm (R_7OH_WARFtex)
   R-7-Hydroxywarfarin [extracellular space] ⇌ R-7-Hydroxywarfarin [periplasm]

961. R-8-Hydroxywarfarin Glucuronate diffusion extracellular to periplasm (R_8OH_WARF_GLCtex)
   R-8-Hydroxywarfarin Glucuronate [extracellular space] ⇌ R-8-Hydroxywarfarin Glucuronate [periplasm]

962. Glucuronate transport in via proton symport R-8-Hydroxywarfarin Glucuronate, periplasmatic (R_8OH_WARF_GLCt2pp)
   R-8-Hydroxywarfarin Glucuronate [periplasm] + H+ [periplasm] → R-8-Hydroxywarfarin Glucuronate [cytosol] + H+ [cytosol]

963. beta-glucuronidase reaction product export R-8-Hydroxywarfarin, periplasmatic (R_8OH_WARFtepp)
   R-8-Hydroxywarfarin [cytosol] → R-8-Hydroxywarfarin [periplasm]

964. R-8-Hydroxywarfarin diffusion extracellular to periplasm (R_8OH_WARFtex)
   R-8-Hydroxywarfarin [extracellular space] ⇌ R-8-Hydroxywarfarin [periplasm]

965. Salicin diffusion extracellular to periplasm (SALCNtex)
   Salicin [extracellular space] ⇌ Salicin [periplasm]

966. salicin transport via PEP:Pyr PTS, periplasmatic (SALCptspp)
   Phosphoenolpyruvate [cytosol] + Salicin [periplasm] → Pyruvate [cytosol] + Salicin 6-phosphate [cytosol]

967. D-glucitol diffusion extracellular to periplasm (SBT_Dtex)
   D-glucitol [extracellular space] ⇌ D-glucitol [periplasm]

968. D sorbitol transport via PEPPyr PTS, periplasmatic (SBTptspp)
   Phosphoenolpyruvate [cytosol] + D-glucitol [periplasm] → Pyruvate [cytosol] + D-Sorbitol 6-phosphate [cytosol]

969. beta-glucuronidase reaction product export Sb-611855 (Intermediate Of M3), periplasmatic (SB_611855tepp)
   Sb-611855 (Intermediate Of M3) [cytosol] → Sb-611855 (Intermediate Of M3) [periplasm]

970. Sb-611855 (Intermediate Of M3) diffusion extracellular to periplasm (SB_611855tex)
   Sb-611855 (Intermediate Of M3) [extracellular space] ⇌ Sb-611855 (Intermediate Of M3) [periplasm]

971. beta-glucuronidase reaction product export Sb_Y (Intermediate Of M4), periplasmatic (SB_Ytepp)
   Sb_Y (Intermediate Of M4) [cytosol] → Sb_Y (Intermediate Of M4) [periplasm]

972. Sb_Y (Intermediate Of M4) diffusion extracellular to periplasm (SB_Ytex)
   Sb_Y (Intermediate Of M4) [extracellular space] ⇌ Sb_Y (Intermediate Of M4) [periplasm]

973. SCH 488128 diffusion extracellular to periplasm (SCH_488128tex)
   SCH 488128 [extracellular space] ⇌ SCH 488128 [periplasm]

974. Glucuronate transport in via proton symport SCH 488128, periplasmatic (SCH_488128t2pp)
   H+ [periplasm] + SCH 488128 [periplasm] → H+ [cytosol] + SCH 488128 [cytosol]

975. SCH 57871 Glucuronide diffusion extracellular to periplasm (SCH_57871_GLCtex)
   SCH 57871 Glucuronide [extracellular space] ⇌ SCH 57871 Glucuronide [periplasm]